# Degradation of aromatic compounds - Caminibacter pacificus
KEGG pathway cpaf01220
Organism: Caminibacter pacificus (Prokaryotes > Bacteria > Campylobacterota > Caminibacter)
Projected from a reference pathway through KEGG orthologs, so not all of it need apply to this organism.
Class: Pathway map

[Reactions]
  Phenol => 4-Hydroxybenzoate. 4-Hydroxybenzoate <=> Phenol + CO2 (R01238, EC 4.1.1.61). Catalysed by flavin prenyltransferase: C6V80_05900.
